Lactobacillus plantarum strain MF1298 (Tjmoutinho/Lactobacillus): Histidine metabolism
Organism: Lactiplantibacillus plantarum
15 reactions and 15 genes.
The model file names no subsystems; reactions are grouped by the subsystem or pathway that their identifiers have in BiGG, VMH, KEGG or MetaCyc, so a group may be only a fragment of its pathway.

- 2-Oxoglutarate + L-histidinol-phosphate <-> L-Glutamate + imidazole acetol-phosphate in the cytosol. 5-Amino-2-oxopentanoate:2-oxoglutarate aminotransferase (EC 2.6.1.9), encoded by 1590_._323_._peg_._2143.
- L-Glutamate + Formamide -> H2O + N-Formimino-L-glutamate in the cytosol. N-Formimino-L-glutamate formiminohydrolase (EC 3.5.3.8), encoded by 1590_._323_._peg_._2274.
- L-Glutamate + 5-Formiminotetrahydrofolate <-> Tetrahydrofolate + N-Formimino-L-glutamate in the cytosol. 5-Formiminotetrahydrofolate:L-glutamate N-formiminotransferase (EC 2.1.2.5), encoded by 1590_._323_._peg_._1347.
- ATP + PRPP -> PPi + H+ + Phosphoribosyl-ATP in the cytosol. 1-(5-phospho-D-ribosyl)-ATP:diphosphate phospho-alpha-D-ribosyl-transferase (EC 2.4.2.17), encoded by 1590_._323_._peg_._2152.
- H2O + Phosphoribosyl-ATP -> PPi + 2 H+ + Phosphoribosyl-AMP in the cytosol. Phosphoribosyl-ATP pyrophosphohydrolase (EC 3.6.1.31), encoded by 1590_._323_._peg_._2144 and 1590_._323_._peg_._2145.
- H2O + Phosphoribosyl-AMP <-> phosphoribosylformiminoaicar-phosphate in the cytosol. 1-(5-phospho-D-ribosyl)-AMP 1,6-hydrolase (EC 3.5.4.19), encoded by 1590_._323_._peg_._2144 and 1590_._323_._peg_._2145.
- H+ + phosphoribosylformiminoaicar-phosphate <-> phosphoribulosylformimino-AICAR-phosphate in the cytosol. N-(5'-Phospho-D-ribosylformimino)-5-amino-1- (5''-phospho-D-ribosyl)-4-imidazolecarboxamide ketol-isomerase (EC 5.3.1.16), encoded by 1590_._323_._peg_._2147.
- L-Glutamine + phosphoribulosylformimino-AICAR-phosphate -> L-Glutamate + 2 H+ + D-erythro-imidazol-glycerol-phosphate + AICAR in the cytosol. Imidazole-glycerol-3-phosphate synthase (EC 2.4.2.-, 4.1.3.-, 4.3.2.10), encoded by 1590_._323_._peg_._2146.
- D-erythro-imidazol-glycerol-phosphate -> H2O + imidazole acetol-phosphate in the cytosol. D-erythro-1-(Imidazol-4-yl)glycerol 3-phosphate hydro-lyase (EC 4.2.1.19), encoded by 1590_._323_._peg_._2149 or 1590_._323_._peg_._221.
- H2O + L-histidinol-phosphate -> Phosphate + L-Histidinol in the cytosol. L-Histidinol-phosphate phosphohydrolase (EC 3.1.3.15), encoded by 1590_._323_._peg_._2153.
- NAD + L-Histidinol <-> NADH + H+ + L-Histidinal in the cytosol. L-Histidinol:NAD+ oxidoreductase (EC 1.1.1.23), encoded by 1590_._323_._peg_._2150 or 1590_._323_._peg_._2150.
- H2O + NAD + L-Histidinal -> NADH + 2 H+ + L-Histidine in the cytosol. L-Histidinal:NAD+ oxidoreductase (EC 1.1.1.23), encoded by 1590_._323_._peg_._2150 or 1590_._323_._peg_._2150.
- H2O + Anserine <-> beta-Alanine + 1-Methylhistidine in the cytosol. beta-Alanyl-N(pai)-methyl-L-histidine hydrolase (EC 3.4.13.20, 3.4.13.5), encoded by 1590_._323_._peg_._1900.
- H2O + N-Formyl-L-aspartate <-> L-Aspartate + Formate in the cytosol. N-Formyl-L-aspartate amidohydrolase (EC 3.5.1.15, 3.5.1.8), encoded by 1590_._323_._peg_._2192.
- H2O + NAD + Imidazole acetaldehyde -> NADH + 2 H+ + 4-Imidazoleacetate in the cytosol. Imidazole acetaldehyde:NAD+ oxidoreductase (EC 1.2.1.3), encoded by 1590_._323_._peg_._42.

Genes: 1590_._323_._peg_._2143, 1590_._323_._peg_._2152, 1590_._323_._peg_._2153, 1590_._323_._peg_._2150, 1590_._323_._peg_._2144, 1590_._323_._peg_._2145, 1590_._323_._peg_._1900, 1590_._323_._peg_._2147, 1590_._323_._peg_._2192, 1590_._323_._peg_._2146, 1590_._323_._peg_._42, 1590_._323_._peg_._2274, 1590_._323_._peg_._2149, 1590_._323_._peg_._221, 1590_._323_._peg_._1347